Benzoxazinoid biosynthesis in Rhodopseudomonas palustris (strain DX-1)
Subsystem of Path2Models BMID000000141678, a genome-scale metabolic model of Rhodopseudomonas palustris (strain DX-1). It holds 1 reaction and 3 genes.
The model assigns no subsystems; reactions are grouped by the KEGG pathway of their KEGG reaction, so a group may be only a fragment of its pathway. Arrows are two-way because the pipeline did not curate directions.

- indole + D-glyceraldehyde 3-phosphate ⇌ (1S,2R)-1-C-(indol-3-yl)glycerol 3-phosphate(2-) in the intracellular. (1S,2R)-1-C-(indol-3-yl)glycerol 3-phosphate D-glyceraldehyde-3-phosphate-lyase (EC 4.1.2.8, 4.2.1.20), encoded by Rpdx1_0072 or MetaCyc_GHQR_73_MONOMER or MetaCyc_GHQR_74_MONOMER.